Gut microbiome atlas model msp_0189: Lysine biosynthesis
Organism: Blautia sp. CAG:237 (metagenomic species pangenome msp_0189)
17 reactions.
The model file names no subsystems; reactions are grouped by the subsystem or pathway that their identifiers have in BiGG, VMH, KEGG or MetaCyc, so a group may be only a fragment of its pathway.

1. L-2-Aminoadipate:2-oxoglutarate aminotransferase (rxn01423), EC 2.6.1.39
   2-Oxoglutarate + L-2-Aminoadipate <-> L-Glutamate + 2-Oxoadipate  (cytosol)

2. Acetyl-L,L-diaminopimelate aminotransferase (rxn03086), EC 2.6.1.-
   2-Oxoglutarate + N-acetyl-LL-2,6-diaminopimelate <-> L-Glutamate + L-2-Acetamido-6-oxopimelate  (cytosol)

3. N-Succinyl-L-2,6-diaminoheptanedioate:2-ocoglytarate (rxn03087), EC 2.6.1.17
   2-Oxoglutarate + N-Succinyl-L-2,6-diaminopimelate <-> L-Glutamate + N-Succinyl-L-2-amino-6-oxopimelate  (cytosol)

4. Acetyl-CoA:L-2,3,4,5-tetrahydrodipicolinate N2-acetyltransferase (rxn03030), EC 2.3.1.89
   H2O + Acetyl-CoA + tetrahydrodipicolinate <-> CoA + L-2-Acetamido-6-oxopimelate  (cytosol)

5. N6-Acetyl-LL-2,6-diaminoheptanedioate amidohydrolase (rxn01972), EC 3.5.1.47
   H2O + N-acetyl-LL-2,6-diaminopimelate -> Acetate + LL-2,6-Diaminopimelate  (cytosol)

6. N-Succinyl-LL-2,6-diaminoheptanedioate amidohydrolase (rxn01973), EC 3.5.1.18
   H2O + N-Succinyl-L-2,6-diaminopimelate <-> Succinate + LL-2,6-Diaminopimelate  (cytosol)

7. LL-2,6-Diaminoheptanedioate 2-epimerase (rxn01974), EC 5.1.1.7
   LL-2,6-Diaminopimelate <-> meso-2,6-Diaminopimelate  (cytosol)

8. meso-2,6-Diaminoheptanedioate carboxy-lyase (rxn00313), EC 4.1.1.20
   H+ + meso-2,6-Diaminopimelate -> CO2 + L-Lysine  (cytosol)

9. N6-(L-1,3-Dicarboxypropyl)-L-lysine:NAD+ oxidoreductase (rxn00510), EC 1.5.1.7
   NADH + 2-Oxoglutarate + L-Lysine + H+ -> H2O + NAD + Saccharopine  (cytosol)

10. meso-2,6-diaminoheptanedioate:NADP+ oxidoreductase (deaminating) (rxn01991), EC 1.4.1.16
   H2O + NADP + meso-2,6-Diaminopimelate <-> NADPH + NH3 + H+ + L-2-Amino-6-oxopimelate  (cytosol)

11. UDP-N-acetylmuramoyl-L-alanyl-D-glutamate:meso-2,6- (rxn02011), EC 6.3.2.13
   ATP + meso-2,6-Diaminopimelate + UDP-N-acetylmuramoyl-L-alanyl-D-glutamate -> ADP + Phosphate + H+ + UDP-N-acetylmuramoyl-L-alanyl-D-gamma-glutamyl-meso-2-6-diaminopimelate  (cytosol)

12. UDP-N-acetylmuramoyl-L-alanyl-D-glutamyl-meso-2,6- (rxn03164), EC 6.3.2.10, 6.3.2.15
   ATP + Ala-Ala + UDP-N-acetylmuramoyl-L-alanyl-D-gamma-glutamyl-meso-2-6-diaminopimelate -> ADP + Phosphate + H+ + UDP-N-acetylmuramoyl-L-alanyl-D-glutamyl-6-carboxy-L-lysyl-D-alanyl- D-alanine  (cytosol)

13. LL-2,6-diaminoheptanedioate:2-oxoglutarate aminotransferase (rxn07441), EC 2.6.1.83
   2-Oxoglutarate + LL-2,6-Diaminopimelate -> H2O + L-Glutamate + H+ + tetrahydrodipicolinate  (cytosol)

14. 2,3,4,5-Tetrahydrodipicolinate:NAD+ oxidoreductase (rxn02928), EC 1.3.1.26
   NAD + tetrahydrodipicolinate <-> NADH + H+ + Dihydrodipicolinate  (cytosol)

15. 2,3,4,5-Tetrahydrodipicolinate:NADP+ oxidoreductase (rxn02929), EC 1.3.1.26
   NADP + tetrahydrodipicolinate <-> NADPH + H+ + Dihydrodipicolinate  (cytosol)

16. 2-Hydroxybutane-1,2,4-tricarboxylate hydro-lyase (rxn02466), EC 4.2.1.36, 4.2.1.79
   Homocitrate <-> H2O + cis-Homoaconitate  (cytosol)

17. Homoisocitrate hydro-lyase (rxn03034), EC 4.2.1.36
   Homoisocitrate <-> H2O + cis-Homoaconitate  (cytosol)